Degradation of aromatic compounds - Nocardioidaceae bacterium TYQ2
KEGG pathway nbt01220
Organism: Nocardioidaceae bacterium TYQ2 (Prokaryotes > Bacteria > Actinomycetota > unclassified Nocardioidaceae)
Genes are placed on KEGG's reference pathway by orthology. The organism may not use every step.
Class: Pathway map

[Reactions]
- trans-Cinnamate => cis-3-(3-Carboxyethenyl)-3,5-cyclohexadiene-1,2-diol. trans-Cinnamate + Oxygen + NADH + H+ <=> cis-3-(3-Carboxyethenyl)-3,5-cyclohexadiene-1,2-diol + NAD+ (R06783, EC 1.14.12.19). Catalysed by 3-phenylpropionate/trans-cinnamate dioxygenase ferredoxin reductase component: KLP28_09980, KLP28_11175; 3-phenylpropionate/trans-cinnamate dioxygenase ferredoxin component: KLP28_15810, KLP28_16870.
- Phenylpropanoate => cis-3-(Carboxy-ethyl)-3,5-cyclo-hexadiene-1,2-diol. Phenylpropanoate + Oxygen + NADH + H+ <=> cis-3-(Carboxy-ethyl)-3,5-cyclo-hexadiene-1,2-diol + NAD+ (R06782, EC 1.14.12.19). Catalysed by 3-phenylpropionate/trans-cinnamate dioxygenase ferredoxin reductase component: KLP28_09980, KLP28_11175; 3-phenylpropionate/trans-cinnamate dioxygenase ferredoxin component: KLP28_15810, KLP28_16870.
